AGORA2 Salmonella enterica subsp enterica serovar Paratyphi C strain: Tryptophan metabolism
Organism: Salmonella enterica subsp enterica serovar Paratyphi C strain
16 reactions and 27 genes.

1. 5-Hydroxy-L-Tryptophan Decarboxy-Lyase (5HLTDL), EC 4.1.1.28
   5-hydroxy-L-tryptophan + H+ -> CO2 + Serotonin  (cytosol)
   Genes: SPC_RS21050 or WP_001005548.1
   MetaNetX MNXR95078

2. 5-Hydroxykynurenamine Decarboxy-Lyase (5HXKYNDCL), EC 4.1.1.28
   5-hydroxykynurenine + H+ -> 5-Hydroxykynurenamine + CO2  (cytosol)
   Genes: SPC_RS21050 or WP_001005548.1
   MetaNetX MNXR279

3. Acetyl Coenzyme A C-Acetyltransferase (ACACT1r), EC 2.3.1.9
   2 Acetyl-CoA <-> Acetoacetyl-CoA + CoA  (cytosol)
   Genes: (WP_001248135.1 or SPC_RS20360 or SPC_RS06610 or WP_000438715.1) or (WP_000665984.1 or SPC_RS15325 or SPC_RS06610 or SPC_RS20360)
   Rhea 21039; KEGG R00238; MetaNetX MNXR95194

4. anthranilate synthase (ANS), EC 4.1.3.27
   chorismate + L-glutamine -> anthranilate + L-glutamate + H+ + Pyruvate  (cytosol)
   Genes: 476213.4.2056_2_5.peg or 476213.4.2057_1.peg
   MetaNetX MNXR32743

5. anthranilate phosphoribosyltransferase (ANPRT), EC 2.4.2.18
   anthranilate + 5-Phospho-alpha-D-ribose 1-diphosphate -> Diphosphate + N-(5-Phospho-D-ribosyl)anthranilate  (cytosol)
   Genes: 476213.4.2056_2_5.peg
   MetaNetX MNXR68365

6. phosphoribosylanthranilate isomerase (PRAI), EC 5.3.1.24
   N-(5-Phospho-D-ribosyl)anthranilate <-> 1-(2-Carboxyphenylamino)-1-deoxy-D-ribulose 5-phosphate  (cytosol)
   Genes: 476213.4.2055_9_6.peg
   MetaNetX MNXR4422

7. indole-3-glycerol-phosphate synthase (IGPS), EC 4.1.1.48
   1-(2-Carboxyphenylamino)-1-deoxy-D-ribulose 5-phosphate + H+ -> C-(3-Indolyl)-glycerol 3-phosphate + CO2 + H2O  (cytosol)
   Genes: 476213.4.2055_9_6.peg
   MetaNetX MNXR3091

8. tryptophan synthase (indoleglycerol phosphate) (TRPS1), EC 4.2.1.20
   C-(3-Indolyl)-glycerol 3-phosphate + L-serine -> Glyceraldehyde 3-phosphate + H2O + L-tryptophan  (cytosol)
   Genes: 476213.4.2053_10.peg or 476213.4.2054_11.peg
   MetaNetX MNXR7565

9. (1S,2R)-1-C-(indol-3-yl)glycerol 3-phosphate (TRPS3r), EC 4.2.1.20
   C-(3-Indolyl)-glycerol 3-phosphate <-> Glyceraldehyde 3-phosphate + Indole  (cytosol)
   Genes: (SPC_RS09980 and SPC_RS09985) or SPC_RS01895
   MetaNetX MNXR9546

10. tryptophan synthase (indole) (TRPS2), EC 4.2.1.122, 4.2.1.20
   Indole + L-serine -> H2O + L-tryptophan  (cytosol)
   Genes: (SPC_RS09985 and SPC_RS09980) or SPC_RS01895

11. L-Tryptophan Decarboxy-Lyase (LTDCL), EC 4.1.1.28
   H+ + L-tryptophan -> CO2 + Tryptamine  (cytosol)
   Genes: SPC_RS21050 or WP_001005548.1
   Rhea 30342; KEGG R00685; MetaNetX MNXR101250

12. anthranilate synthase 2 (ANS2), EC 4.1.3.27
   chorismate + Ammonium -> anthranilate + H2O + H+ + Pyruvate  (cytosol)
   Genes: (SPC_RS09995 and SPC_RS10000) or (WP_000052231.1 or SPC_RS01875)
   MetaNetX MNXR81688

13. 5-(2-Formylethyl)-4,6-dihydroxypicolinate: NADP+ Oxidoreductase (FEDHPNTOR)
   5-(beta-Formylethyl)-4,6-dihydroxypicolinate + H2O + NADP+ <-> 5-(beta-Carboxyethyl)-4,6-dihydroxypicolinate + 2 H+ + NADPH  (cytosol)
   Genes: WP_000799940.1 or WP_001289136.1 or SPC_RS17930

14. 5-(2-Formylethyl)-4,6-dihydroxypicolinate: NAD+ Oxidoreductase (FEDHPOR)
   5-(beta-Formylethyl)-4,6-dihydroxypicolinate + H2O + NAD+ <-> 5-(beta-Carboxyethyl)-4,6-dihydroxypicolinate + 2 H+ + NADH  (cytosol)
   Genes: SPC_RS17930 or WP_001289136.1 or WP_000799940.1

15. Catalase (HMR_4227), EC 1.11.1.6
   2 3-hydroxyanthranilate + 4 O2 -> Cinnavalininate + 2 Hydrogen peroxide + 4 H+ + 2 superoxide  (cytosol)
   Genes: WP_000019106.1 or SPC_RS20990 or SPC_RS12020
   KEGG R02670

16. Picolinic Acid Decarboxylase (PCLAD), EC 4.1.1.45
   cis,cis-2-amino-3-(3-oxoprop-1-enyl)but-2-enedioate + H+ -> 2-aminomuconate 6-semialdehyde(1-) + CO2  (cytosol)
   Genes: WP_001265689.1
   Rhea 16560; KEGG R04323; MetaNetX MNXR102410